Folate biosynthesis in an organism or community that the file does not name
Subsystem of bin32.mdl (vicru93/Community-scale-metabolic-modelling-in-AD), a genome-scale metabolic model of an organism or community that the file does not name. It holds 19 reactions and 24 genes.
The model file names no subsystems; reactions are grouped by the subsystem or pathway that their identifiers have in BiGG, VMH, KEGG or MetaCyc, so a group may be only a fragment of its pathway.

1. 5,6,7,8-tetrahydrobiopterin:NAD+ oxidoreductase, EC 1.6.99.7, 1.5.1.34
   NADH + H+ + Dihydrobiopterin ⇌ NAD + Tetrahydrobiopterin  (cytosol)
   Genes: bin32_IDBA_re-assembly_contigs.fa_assembly.RAST.CDS.1570

2. 5,6,7,8-tetrahydrobiopterin:NADP+ oxidoreductase, EC 1.5.1.34
   NADPH + H+ + Dihydrobiopterin ⇌ NADP + Tetrahydrobiopterin  (cytosol)
   Genes: bin32_IDBA_re-assembly_contigs.fa_assembly.RAST.CDS.1570

3. chorismate:L-glutamine aminotransferase, EC 2.6.1.85
   L-Glutamine + Chorismate ⇌ L-Glutamate + ADC  (cytosol)
   Genes: bin32_IDBA_re-assembly_contigs.fa_assembly.RAST.CDS.1111_mRNA and bin32_IDBA_re-assembly_contigs.fa_assembly.RAST.CDS.1111

4. 7,8-dihydropteroate:L-glutamate ligase (ADP-forming), EC 6.3.2.17, 6.3.2.12
   ATP + L-Glutamate + Dihydropteroate → ADP + Phosphate + H+ + Dihydrofolate  (cytosol)
   Genes: bin32_IDBA_re-assembly_contigs.fa_assembly.RAST.CDS.1185

5. Tetrahydrofolate:L-glutamate gamma-ligase (ADP-forming), EC 6.3.2.17
   ATP + L-Glutamate + Tetrahydrofolate → ADP + Phosphate + H+ + THF-L-glutamate  (cytosol)
   Genes: bin32_IDBA_re-assembly_contigs.fa_assembly.RAST.CDS.1185

6. 4-amino-4-deoxychorismate pyruvate-lyase, EC 4.1.3.38
   ADC → Pyruvate + H+ + ABEE  (cytosol)
   Genes: bin32_IDBA_re-assembly_contigs.fa_assembly.RAST.CDS.1110_mRNA and bin32_IDBA_re-assembly_contigs.fa_assembly.RAST.CDS.1110

7. 2-amino-4-hydroxy-6-hydroxymethyl-7,8-dihydropteridine-diphosphate:4-aminobenzoate 2-amino-4-hydroxydihydropteridine-6-methenyltransferase, EC 2.5.1.15
   ABEE + 2-Amino-4-hydroxy-6-hydroxymethyl-7-8-dihydropteridinediphosphate → PPi + H+ + Dihydropteroate  (cytosol)
   Genes: (bin32_IDBA_re-assembly_contigs.fa_assembly.RAST.CDS.1279_mRNA and bin32_IDBA_re-assembly_contigs.fa_assembly.RAST.CDS.1279) or (bin32_IDBA_re-assembly_contigs.fa_assembly.RAST.CDS.1346_mRNA and bin32_IDBA_re-assembly_contigs.fa_assembly.RAST.CDS.1346)

8. 2-amino-4-hydroxy-6-hydroxymethyl-7,8-dihydropteridine:4-aminobenzoate 2-amino-4-hydroxydihydropteridine-6-methenyltransferase, EC 2.5.1.15
   ABEE + 6-hydroxymethyl dihydropterin ⇌ H2O + Dihydropteroate  (cytosol)
   Genes: (bin32_IDBA_re-assembly_contigs.fa_assembly.RAST.CDS.1279_mRNA and bin32_IDBA_re-assembly_contigs.fa_assembly.RAST.CDS.1279) or (bin32_IDBA_re-assembly_contigs.fa_assembly.RAST.CDS.1346_mRNA and bin32_IDBA_re-assembly_contigs.fa_assembly.RAST.CDS.1346)

9. GTP 8,9-hydrolase, EC 3.5.4.16
   H2O + GTP → Formamidopyrimidine nucleoside triphosphate  (cytosol)
   Genes: bin32_IDBA_re-assembly_contigs.fa_assembly.RAST.CDS.1381

10. formamidopyrimidine nucleoside triphosphate amidohydrolase, EC 3.5.4.16
   H2O + Formamidopyrimidine nucleoside triphosphate ⇌ Formate + H+ + 2,5-Diaminopyrimidine nucleoside triphosphate  (cytosol)
   Genes: bin32_IDBA_re-assembly_contigs.fa_assembly.RAST.CDS.1381

11. 2,5-Diaminopyrimidine nucleoside triphosphate mutase, EC 3.5.4.16
   2,5-Diaminopyrimidine nucleoside triphosphate ⇌ 2,5-Diamino-6-(5'-triphosphoryl-3',4'-trihydroxy-2'-oxopentyl)- amino-4-oxopyrimidine  (cytosol)
   Genes: bin32_IDBA_re-assembly_contigs.fa_assembly.RAST.CDS.1381

12. 2-Amino-4-hydroxy-6-(erythro-1,2,3-trihydroxypropyl) dihydropteridine triphosphate hydrolase, EC 3.5.4.16
   2,5-Diamino-6-(5'-triphosphoryl-3',4'-trihydroxy-2'-oxopentyl)- amino-4-oxopyrimidine → H2O + 7,8-Dihydroneopterin 3'-triphosphate  (cytosol)
   Genes: bin32_IDBA_re-assembly_contigs.fa_assembly.RAST.CDS.1381 or bin32_IDBA_re-assembly_contigs.fa_assembly.RAST.CDS.256

13. 2-Amino-4-hydroxy-6-(erythro-1,2,3-trihydroxypropyl) dihydropteridine triphosphate phosphohydrolase (alkaline optimum), EC 3.1.3.1
   3 H2O + 7,8-Dihydroneopterin 3'-triphosphate → 3 Phosphate + 3 H+ + Dihydroneopterin  (cytosol)
   Genes: bin32_IDBA_re-assembly_contigs.fa_assembly.RAST.CDS.807 and bin32_IDBA_re-assembly_contigs.fa_assembly.RAST.CDS.1620

14. 2-amino-4-hydroxy-6-(D-erythro-1,2,3-trihydroxypropyl)-7,8-dihydropteridine glycolaldehyde-lyase, EC 4.1.2.25
   Dihydroneopterin ⇌ Glycolaldehyde + 6-hydroxymethyl dihydropterin  (cytosol)
   Genes: bin32_IDBA_re-assembly_contigs.fa_assembly.RAST.CDS.1469_mRNA and bin32_IDBA_re-assembly_contigs.fa_assembly.RAST.CDS.1469

15. ATP:2-amino-4-hydroxy-6-hydroxymethyl-7,8-dihydropteridine 6'-pyrophosphotransferase, EC 2.7.6.3
   ATP + 6-hydroxymethyl dihydropterin → AMP + H+ + 2-Amino-4-hydroxy-6-hydroxymethyl-7-8-dihydropteridinediphosphate  (cytosol)
   Genes: bin32_IDBA_re-assembly_contigs.fa_assembly.RAST.CDS.1346_mRNA and bin32_IDBA_re-assembly_contigs.fa_assembly.RAST.CDS.1346

16. 7,8-dihydroneopterin 3'-triphosphate acetaldehyde-lyase (6-carboxy-5,6,7,8-tetrahydropterin and triphosphate-forming), EC 4.1.2.50
   H2O + 7,8-Dihydroneopterin 3'-triphosphate ⇌ H+ + Acetaldehyde + Triphosphate + 2-amino-4-oxo-3,4,5,6,7,8-hexahydropteridine-6-carboxylate  (cytosol)
   Genes: bin32_IDBA_re-assembly_contigs.fa_assembly.RAST.CDS.299_mRNA and bin32_IDBA_re-assembly_contigs.fa_assembly.RAST.CDS.299

17. 6-carboxy-5,6,7,8-tetrahydropterin ammonia-lyase, EC 4.3.99.3
   H+ + 2-amino-4-oxo-3,4,5,6,7,8-hexahydropteridine-6-carboxylate → NH3 + 2-amino-4-oxo-4,7-dihydro-3H-pyrrolo[2,3-d]pyrimidine-5-carboxylate  (cytosol)
   Genes: bin32_IDBA_re-assembly_contigs.fa_assembly.RAST.CDS.300_mRNA and bin32_IDBA_re-assembly_contigs.fa_assembly.RAST.CDS.300

18. 7-carboxy-7-carbaguanine:ammonia ligase (ADP-forming), EC 6.3.4.20
   ATP + NH3 + 2-amino-4-oxo-4,7-dihydro-3H-pyrrolo[2,3-d]pyrimidine-5-carboxylate → H2O + ADP + Phosphate + H+ + 7-Cyano-7-deazaguanine  (cytosol)
   Genes: bin32_IDBA_re-assembly_contigs.fa_assembly.RAST.CDS.216 and bin32_IDBA_re-assembly_contigs.fa_assembly.RAST.CDS.216_mRNA

19. 7-aminomethyl-7-carbaguanine:NADP+ oxidoreductase, EC 1.7.1.13
   2 NADP + Base Q ⇌ 2 NADPH + 3 H+ + 7-Cyano-7-deazaguanine  (cytosol)
   Genes: bin32_IDBA_re-assembly_contigs.fa_assembly.RAST.CDS.215 and bin32_IDBA_re-assembly_contigs.fa_assembly.RAST.CDS.215_mRNA

Genes: bin32_IDBA_re-assembly_contigs.fa_assembly.RAST.CDS.1279_mRNA, bin32_IDBA_re-assembly_contigs.fa_assembly.RAST.CDS.1279, bin32_IDBA_re-assembly_contigs.fa_assembly.RAST.CDS.1346_mRNA, bin32_IDBA_re-assembly_contigs.fa_assembly.RAST.CDS.1346, bin32_IDBA_re-assembly_contigs.fa_assembly.RAST.CDS.1469_mRNA, bin32_IDBA_re-assembly_contigs.fa_assembly.RAST.CDS.1469, bin32_IDBA_re-assembly_contigs.fa_assembly.RAST.CDS.1381, bin32_IDBA_re-assembly_contigs.fa_assembly.RAST.CDS.256, bin32_IDBA_re-assembly_contigs.fa_assembly.RAST.CDS.807, bin32_IDBA_re-assembly_contigs.fa_assembly.RAST.CDS.1620, bin32_IDBA_re-assembly_contigs.fa_assembly.RAST.CDS.1570, bin32_IDBA_re-assembly_contigs.fa_assembly.RAST.CDS.1110_mRNA, bin32_IDBA_re-assembly_contigs.fa_assembly.RAST.CDS.1110, bin32_IDBA_re-assembly_contigs.fa_assembly.RAST.CDS.1111_mRNA, bin32_IDBA_re-assembly_contigs.fa_assembly.RAST.CDS.1111, bin32_IDBA_re-assembly_contigs.fa_assembly.RAST.CDS.1185, bin32_IDBA_re-assembly_contigs.fa_assembly.RAST.CDS.215, bin32_IDBA_re-assembly_contigs.fa_assembly.RAST.CDS.215_mRNA, bin32_IDBA_re-assembly_contigs.fa_assembly.RAST.CDS.216, bin32_IDBA_re-assembly_contigs.fa_assembly.RAST.CDS.216_mRNA, bin32_IDBA_re-assembly_contigs.fa_assembly.RAST.CDS.300_mRNA, bin32_IDBA_re-assembly_contigs.fa_assembly.RAST.CDS.300, bin32_IDBA_re-assembly_contigs.fa_assembly.RAST.CDS.299_mRNA, bin32_IDBA_re-assembly_contigs.fa_assembly.RAST.CDS.299